Citric Acid Cycle in Helicobacter typhlonius
Subsystem of Helicobacter typhlonius ATCC BAA 367 (ModelSEED/AGORA2_models), a genome-scale metabolic model of Helicobacter typhlonius. It holds 11 reactions and 8 genes.
The model file names no subsystems; reactions are grouped by the subsystem or pathway that their identifiers have in BiGG, VMH, KEGG or MetaCyc, so a group may be only a fragment of its pathway.

1. aconitase (half-reaction A, Citrate hydro-lyase) (ACONTa), EC 4.2.1.3
   Citrate <-> cis-Aconitate + Water  (cytoplasm)
   Genes: acnB [BN2458_RS03870]
   MetaNetX MNXR443

2. aconitase (half-reaction B, Isocitrate hydro-lyase) (ACONTb), EC 4.2.1.3
   cis-Aconitate + Water <-> Isocitrate  (cytoplasm)
   Genes: acnB [BN2458_RS03870]
   MetaNetX MNXR30609

3. Oxaloacetate synthase, reversible (OAASr), EC 2.3.3.1, 2.3.3.3, 4.1.3.7
   Citrate + Coenzyme A + proton <-> Acetyl-CoA + Water + Oxaloacetate  (cytoplasm)
   Genes: BN2458_RS07435
   MetaNetX MNXR1298

4. Malate Dehydrogenase (MDH), EC 1.1.1.299, 1.1.1.37
   L-malate + Nicotinamide adenine dinucleotide <-> proton + Nicotinamide adenine dinucleotide - reduced + Oxaloacetate  (cytoplasm)
   Genes: BN2458_RS02130
   Rhea 21435; KEGG R00342; MetaNetX MNXR101439

5. fumarate reductase (FRD2), EC 1.3.99.1
   Fumarate + Menaquinol 8 -> Menaquinone 8 + Succinate  (cytoplasm)
   Genes: BN2458_RS08575 or (BN2458_RS08575 and BN2458_RS08570)
   MetaNetX MNXR26704

6. Malate dehydrogenase (menaquinone 8 as acceptor) (MDH3), EC 1.1.5.4
   L-malate + Menaquinone 8 -> Menaquinol 8 + Oxaloacetate  (cytoplasm)
   Genes: mqo [BN2458_RS04855]
   MetaNetX MNXR26688

7. succinate dehydrogenase (SUCD1), EC 1.3.5.2
   Flavin adenine dinucleotide oxidized + Succinate <-> Flavin adenine dinucleotide reduced + Fumarate  (cytoplasm)
   Genes: unknown gene and BN2458_RS08575 and BN2458_RS08570
   MetaNetX MNXR82874

8. fumarate reductase (FRD3), EC 1.3.99.1
   2-Demethylmenaquinol 8 + Fumarate -> 2-Demethylmenaquinone 8 + Succinate  (cytoplasm)
   Genes: BN2458_RS08575 or (BN2458_RS08570 and BN2458_RS08575)
   MetaNetX MNXR69006

9. Fumarase (FUM), EC 4.2.1.2
   Fumarate + Water <-> L-malate  (cytoplasm)
   Genes: BN2458_RS04375 or BN2458_RS04370
   Rhea 12463; KEGG R01082; MetaNetX MNXR99705

10. (S)-Malate:FAD oxidoreductase, irreversible (MALFADOi)
   Flavin adenine dinucleotide oxidized + L-malate -> Flavin adenine dinucleotide reduced + Oxaloacetate  (cytoplasm)
   Genes: mqo [BN2458_RS04855]

11. Malate dehydrogenase (ubiquinone 8 as acceptor) (MDH2), EC 1.1.5.4
   L-malate + Ubiquinone-8 -> Oxaloacetate + Ubiquinol-8  (cytoplasm)
   Genes: mqo [BN2458_RS04855]
   MetaNetX MNXR69427

Genes: acnB, BN2458_RS08575, BN2458_RS08570, BN2458_RS04375, BN2458_RS04370, mqo, BN2458_RS02130, BN2458_RS07435